panAtopobium_vaginae (korem-lab/pymgpipe): Purine catabolism
Organism: an organism or community that the file does not name
4 reactions.

- 5-amino-1-(5-phospho-D-ribosyl)imidazole-4-carboxylate + H+ => 5-amino-1-(5-phospho-D-ribosyl)imidazole + CO2 in the cytosol. 5aizc decarboxylase, no gene assigned.
- Adenosine + H2O + H+ => Inosine + Ammonium in the cytosol. Adenosine Deaminase (EC 3.5.4.4), no gene assigned.
- Adenosine + H2O => Adenine + D-ribose in the cytosol. adenosine hydrolase (EC 3.2.2.1, 3.2.2.7, 3.2.2.8), no gene assigned.
- Diphosphate + Xanthosine 5-phosphate <=> 5-Phospho-alpha-D-ribose 1-diphosphate + Xanthine in the cytosol. Xanthine phosphoribosyltransferase, reversible, no gene assigned.